Phenylalanine, tyrosine and tryptophan biosynthesis in Neobacillus drentensis
Subsystem of 220684.0 (lanl/friendlyNets), a genome-scale metabolic model of Neobacillus drentensis. It holds 17 reactions and 17 genes.
The model file names no subsystems; reactions are grouped by the subsystem or pathway that their identifiers have in BiGG, VMH, KEGG or MetaCyc, so a group may be only a fragment of its pathway.

1. ATP:shikimate 3-phosphotransferase, EC 2.7.1.71
   Shikimate + ATP → 3-phosphoshikimate + ADP + H+  (cytosol)
   Genes: ULT59723.1

2. Phosphoenolpyruvate:3-phosphoshikimate 5-O-(1-carboxyvinyl)-transferase, EC 2.5.1.19
   Phosphoenolpyruvate + 3-phosphoshikimate ⇌ Phosphate + 5-O--1-Carboxyvinyl-3-phosphoshikimate  (cytosol)
   Genes: ULT55473.1

3. 5-O-(1-Carboxyvinyl)-3-phosphoshikimate phosphate-lyase (chorismate-forming), EC 4.2.3.5
   5-O--1-Carboxyvinyl-3-phosphoshikimate → Phosphate + Chorismate  (cytosol)
   Genes: ULT59889.1

4. Chorismate pyruvate-lyase (amino-accepting), EC 4.1.3.27
   Chorismate + L-Glutamine → Anthranilate + Pyruvate + L-Glutamate + H+  (cytosol)
   Genes: ULT55275.1 and ULT55274.1

5. N-(5-Phospho-D-ribosyl)anthranilate:pyrophosphate phosphoribosyl-transferase, EC 2.4.2.18
   Anthranilate + PRPP → N-5-phosphoribosyl-anthranilate + PPi + H+  (cytosol)
   Genes: ULT55273.1

6. Chorismate pyruvatemutase, EC 5.4.99.5
   Chorismate → Prephenate  (cytosol)
   Genes: ULT55985.1 or ULT55476.1 or ULT55814.1

7. Prephenate:NAD+ oxidoreductase(decarboxylating), EC 1.3.1.12
   Prephenate + NAD → p-hydroxyphenylpyruvate + NADH + CO2  (cytosol)
   Genes: ULT55473.1 or ULT55474.1

8. Prephenate:NADP+ oxidoreductase(decarboxylating), EC 1.3.1.13
   NADP + Prephenate → NADPH + CO2 + p-hydroxyphenylpyruvate  (cytosol)
   Genes: ULT55474.1

9. prephenate hydro-lyase (decarboxylating; phenylpyruvate-forming), EC 4.2.1.51, 4.2.1.91
   H+ + Prephenate → Phenylpyruvate + H2O + CO2  (cytosol)
   Genes: ULT55985.1 or ULT55814.1

10. chorismate pyruvate-lyase (amino-accepting; anthranilate-forming), EC 4.1.3.27
   NH3 + Chorismate → H2O + Pyruvate + H+ + Anthranilate  (cytosol)
   Genes: ULT55275.1 and ULT55274.1

11. Shikimate:NADP+ 3-oxidoreductase, EC 1.1.1.25, 1.1.1.282
   NADP + Shikimate ⇌ 3-Dehydroshikimate + NADPH + H+  (cytosol)
   Genes: ULT55747.1

12. Phosphoenolpyruvate:D-erythrose-4-phosphate C-(1-carboxyvinyl)transferase (phosphate hydrolysing, 2-carboxy-2-oxoethyl-forming), EC 2.5.1.54, 4.1.2.15
   H2O + Phosphoenolpyruvate + D-Erythrose4-phosphate → Phosphate + DAHP  (cytosol)
   Genes: ULT55985.1

13. 2-Dehydro-3-deoxy-D-arabino-heptonate 7-phosphate phosphate-lyase (cyclyzing), EC 4.2.3.4
   DAHP → 5-Dehydroquinate + Phosphate  (cytosol)
   Genes: ULT55477.1

14. 3-Dehydroquinate hydro-lyase, EC 4.2.1.10
   5-Dehydroquinate → H2O + 3-Dehydroshikimate  (cytosol)
   Genes: ULT59724.1

15. 1-(2-Carboxyphenylamino)-1-deoxy-D-ribulose-5-phosphate carboxy-lyase(cyclizing), EC 4.1.1.48
   1-(2-carboxyphenylamino)-1-deoxyribulose 5-phosphate + H+ → H2O + CO2 + Indoleglycerol phosphate  (cytosol)
   Genes: ULT55272.1

16. (1S,2R)-1-C-(indol-3-yl)glycerol 3-phosphate D-glyceraldehyde-3-phosphate-lyase, EC 4.1.2.8, 4.2.1.20
   Indoleglycerol phosphate ⇌ Glyceraldehyde3-phosphate + indol  (cytosol)
   Genes: (ULT57595.1 or ULT59876.1) and ULT55271.1

17. L-serine hydro-lyase (adding indole; L-tryptophan-forming), EC 4.2.1.122, 4.2.1.20
   L-Serine + indol → L-Tryptophan + H2O  (cytosol)
   Genes: (ULT57595.1 or ULT59876.1) and ULT55271.1